Pyrimidine metabolism in Saccharomyces cerevisiae S288C
Subsystem of The Consensus Genome-Scale Metabolic Model of Yeast (hongzhonglu/digital_cell_course), a genome-scale metabolic model of Saccharomyces cerevisiae S288C. It holds 36 reactions and 26 genes.

1. carbamoyl-phosphate synthase (glutamine-hydrolysing), EC 2.1.3.2, 6.3.5.5
   2 ATP + bicarbonate + H2O + L-glutamine => 2 ADP + carbamoyl phosphate + 2 H+ + L-glutamate + phosphate  (cytoplasm)
   Genes: URA2 [YJL130C] and CPA2 [YJR109C] and CPA1 [YOR303W]

2. aspartate carbamoyltransferase, EC 2.1.3.2, 6.3.5.5
   carbamoyl phosphate + L-aspartate => H+ + N-carbamoyl-L-aspartate + phosphate  (cytoplasm)
   Genes: URA2 [YJL130C]

3. dihydroorotase, EC 3.5.2.3
   (S)-dihydroorotate + H2O <=> H+ + N-carbamoyl-L-aspartate  (cytoplasm)
   Genes: URA4 [YLR420W]
   Evidence: PMID 2897615

4. dCMP deaminase, EC 3.5.4.12
   dCMP + H+ + H2O <=> ammonium + dUMP  (cytoplasm)
   Genes: DCD1 [YHR144C]

5. thymidylate synthase, EC 2.1.1.45
   5,10-methylenetetrahydrofolate + dUMP => dihydrofolic acid + dTMP  (cytoplasm)
   Genes: CDC21 [YOR074C]

6. uridylate kinase (dUMP), EC 2.7.4.14
   ATP + dUMP => ADP + dUDP  (cytoplasm)
   Genes: URA6 [YKL024C]

7. 5'-nucleotidase (dUMP)
   dUMP + H2O => 2'-deoxyuridine + phosphate  (cytoplasm)

8. deoxyuridine kinase (ATP:deoxyuridine)
   2'-deoxyuridine + ATP => ADP + dUMP + H+  (cytoplasm)

9. dihydoorotic acid dehydrogenase, EC 1.3.98.1
   (S)-dihydroorotate + fumarate => orotate + succinate  (cytoplasm)
   Genes: URA1 [YKL216W]
   Evidence: PMID 1409592

10. orotate phosphoribosyltransferase, EC 2.4.2.10
   diphosphate + orotidine 5'-(dihydrogen phosphate) <=> orotate + PRPP  (cytoplasm)
   Genes: URA5 [YML106W] or URA10 [YMR271C]

11. nucleoside-diphosphate kinase (ATP:UDP), EC 2.7.4.6
   ATP + UDP => ADP + UTP  (cytoplasm)
   Genes: YNK1 [YKL067W]

12. CTP synthase (glutamine), EC 6.3.4.2
   ATP + H2O + L-glutamine + UTP => ADP + CTP + 2 H+ + L-glutamate + phosphate  (cytoplasm)
   Genes: URA7 [YBL039C] or URA8 [YJR103W]

13. ribonucleoside-triphosphate reductase (CTP)
   CTP + H+ + TRX1 => dCTP + H2O + TRX1 disulphide  (cytoplasm)
   Genes: TRX2 [YGR209C]
   Note: alternative MetaNetX ID MNXR137378 (PR #220) | model.S(601,742) curated (PR #222)

14. CTP synthase (NH3), EC 6.3.4.2
   ammonium + ATP + UTP => ADP + CTP + 2 H+ + phosphate  (cytoplasm)
   Genes: URA7 [YBL039C] or URA8 [YJR103W]

15. ribonucleoside-triphosphate reductase (UTP)
   H+ + UTP + TRX1 => dUTP + H2O + TRX1 disulphide  (cytoplasm)
   Genes: TRX2 [YGR209C]
   Note: alternative MetaNetX ID MNXR137379 (PR #220) | model.S(601,744) curated (PR #222)

16. dUTP diphosphatase, EC 3.6.1.23
   dUTP + H2O => diphosphate + dUMP + H+  (cytoplasm)
   Genes: HAM1 [YJR069C] or DUT1 [YBR252W]

17. orotidine-5'-phosphate decarboxylase, EC 4.1.1.23
   H+ + orotidine 5'-(dihydrogen phosphate) => CO2 + UMP  (cytoplasm)
   Genes: URA3 [YEL021W]

18. UMP kinase, EC 2.7.4.14
   ATP + UMP => ADP + UDP  (cytoplasm)
   Genes: URA6 [YKL024C]

19. ribonucleotide reductase, EC 1.17.4.1
   CDP + H+ + TRX1 => dCDP + H2O + TRX1 disulphide  (nucleus)
   Genes: RNR1 [YER070W] or RNR4 [YGR180C] or RNR3 [YIL066C] or RNR2 [YJL026W]
   Note: alternative MetaNetX ID MNXR137339 (PR #220) | model.S(607,748) curated (PR #222)

20. UMP kinase, EC 2.7.4.14
   ATP + UMP => ADP + UDP  (nucleus)
   Genes: URA6 [YKL024C]

21. uridylate kinase (dUMP), EC 2.7.4.14
   ATP + dUMP => ADP + dUDP  (nucleus)
   Genes: URA6 [YKL024C]

22. CMP nucleosidase
   CMP + H2O => cytosine + ribose-5-phosphate  (cytoplasm)

23. cytosine deaminase, EC 3.5.4.1
   cytosine + H+ + H2O => ammonium + uracil  (cytoplasm)
   Genes: FCY1 [YPR062W]

24. yUMP synthetase, EC 5.4.99.-, 5.4.99.25, 5.4.99.44, 5.4.99.45
   ribose-5-phosphate + uracil <=> H2O + pseudouridine 5'-phosphate  (cytoplasm)
   Genes: DEG1 [YFL001W] or PUS2 [YGL063W] or PUS4 [YNL292W] or PUS1 [YPL212C]

25. pyrimidine-nucleoside phosphorylase (uracil)
   phosphate + uridine <=> alpha-D-ribose 1-phosphate(2-) + uracil  (cytoplasm)

26. cytidylate kinase (CMP)
   ATP + CMP => ADP + CDP  (cytoplasm)
   Genes: URA6 [YKL024C]

27. nucleoside diphosphate kinase, EC 2.7.4.6
   ATP + CDP => ADP + CTP  (cytoplasm)
   Genes: YNK1 [YKL067W]

28. ribonucleotide reductase, EC 1.17.4.1
   CDP + H+ + TRX1 => dCDP + H2O + TRX1 disulphide  (cytoplasm)
   Genes: RNR1 [YER070W] or RNR4 [YGR180C] or RNR3 [YIL066C] or RNR2 [YJL026W]
   Note: alternative MetaNetX ID MNXR137339 (PR #220) | model.S(601,747) curated (PR #222)

29. cytidylate kinase (dCMP)
   ATP + dCMP <=> ADP + dCDP  (cytoplasm)
   Genes: URA6 [YKL024C]

30. alkaline phosphatase, EC 3.1.3.-
   H2O + uridine 2'-phosphate => phosphate + uridine  (cytoplasm)
   Note: added after the Biolog update (PR #149); rhea:37355;uridine 2'-phosphate_P Source

31. Uridine 3'-monophosphate phosphohydrolase, EC 3.1.3.6
   H2O + 3'-UMP => phosphate + uridine  (cytoplasm)
   Note: added after the Biolog update (PR #149); rhea:27890;3'-UMP_P Source

32. alkaline phosphatase, EC 3.1.3.-
   H2O + cytidine 2'-phosphate => cytidine + phosphate  (cytoplasm)
   Note: added after the Biolog update (PR #149); rhea:37351;cytidine 2'-phosphate_P Source

33. deoxynucleotide 3'-phosphatase, EC 3.1.3.34
   H2O + thymidine 3'-monophosphate => phosphate + thymidine  (cytoplasm)
   Note: added after the Biolog update (PR #149); rhea:37247;thymidine 3'-monophosphate_P Source

34. thymidine kinase (ATP:thymidine)
   ATP + thymidine => ADP + dTMP + H+  (cytoplasm)

35. nucleotide-specific phosphatase (thymidine 5'-monophosphate)
   H2O + thymidine 5'-monophosphate => phosphate + thymidine  (cytoplasm)
   Note: added after the Biolog update (PR #149); thymidine 5'-monophosphate_P Source

36. 5-methylcytosine deaminase, EC 3.5.4.1
   H+ + H2O + 5-methylcytosine => ammonium + thymine  (cytoplasm)
   Genes: FCY1 [YPR062W]
   Note: New rxns from databases curation (PR #304)